A KEGG organism pathway
Organism: Candidatus Hodgkinia cicadicola Dsem (Prokaryotes > Bacteria > Alphaproteobacteria > Hodgkinia)
Genes are placed on KEGG's reference pathway by orthology. The organism may not use every step.
Only part of this genome's gene assignments is listed here.

[Reactions]
D-Ribose 5-phosphate <=> 5-Phospho-alpha-D-ribose 1-diphosphate. ATP + D-Ribose 5-phosphate <=> AMP + 5-Phospho-alpha-D-ribose 1-diphosphate (R01049, EC 2.7.6.1). Catalysed by ribose-phosphate pyrophosphokinase: prs (HCDSEM_095).

This pathway is Pentose phosphate pathway - Candidatus Hodgkinia cicadicola Dsem.
KEGG pathway hci00030
Class: Metabolism > Carbohydrate metabolism

[Modules complete in this genome]
PRPP biosynthesis, ribose-5P => PRPP (M00005)
